ecModel (SysBioChalmers/EnzymeConstrained_humanModels): Pyrimidine metabolism (part 2 of 2)
Organism: Homo sapiens
284 reactions and 58 genes.

146. (No2) (HMR_4194No2)
   1.9841e-05 prot_P17812 [extracellular] + pmet_HMR_4194 [cytosol] → ADP [cytosol] + CTP [cytosol] + glutamate [cytosol] + Pi [cytosol]
   Genes: CTPS1

147. (reversible) (No2) (HMR_4006_REVNo2)
   1.0522e-06 prot_O00746 [extracellular] + pmet_HMR_4006_REV [cytosol] → ADP [cytosol] + UTP [cytosol]
   Genes: NME4

148. (reversible) (No3) (HMR_4006_REVNo3)
   1.0522e-06 prot_Q9Y5B8 [extracellular] + pmet_HMR_4006_REV [cytosol] → ADP [cytosol] + UTP [cytosol]
   Genes: NME7

149. (reversible) (No4) (HMR_4006_REVNo4)
   1.0522e-06 prot_O75414 [extracellular] + pmet_HMR_4006_REV [cytosol] → ADP [cytosol] + UTP [cytosol]
   Genes: NME6

150. (reversible) (No5) (HMR_4006_REVNo5)
   1.0522e-06 prot_P15531 [extracellular] + pmet_HMR_4006_REV [cytosol] → ADP [cytosol] + UTP [cytosol]
   Genes: NME1

151. (reversible) (No6) (HMR_4006_REVNo6)
   1.0522e-06 prot_P22392 [extracellular] + pmet_HMR_4006_REV [cytosol] → ADP [cytosol] + UTP [cytosol]
   Genes: NME2

152. HMR_8072
   2-deoxy-D-ribose-1-phosphate + H2O → deoxyribose + Pi  (cytosol)

153. (arm) (arm_HMR_4030)
   ADP + CTP → pmet_HMR_4030  (mitochondria)
   Genes: NME1-NME2 or NME3 or NME4 or NME7 or NME6 or NME1 or NME2

154. (No1) (HMR_4030No1)
   1.213e-06 prot_Q13232 [extracellular] + pmet_HMR_4030 [mitochondria] → ATP [mitochondria] + CDP [mitochondria]
   Genes: NME3

155. (reversible) (arm) (arm_HMR_4030_REV)
   ATP + CDP → pmet_HMR_4030_REV  (mitochondria)
   Genes: NME1-NME2 or NME3 or NME4 or NME7 or NME6 or NME1 or NME2

156. (reversible) (No1) (HMR_4030_REVNo1)
   1.0522e-06 prot_Q13232 [extracellular] + pmet_HMR_4030_REV [mitochondria] → ADP [mitochondria] + CTP [mitochondria]
   Genes: NME3

157. (reversible) (No2) (HMR_4030_REVNo2)
   1.0522e-06 prot_O00746 [extracellular] + pmet_HMR_4030_REV [mitochondria] → ADP [mitochondria] + CTP [mitochondria]
   Genes: NME4

158. (reversible) (No3) (HMR_4030_REVNo3)
   1.0522e-06 prot_Q9Y5B8 [extracellular] + pmet_HMR_4030_REV [mitochondria] → ADP [mitochondria] + CTP [mitochondria]
   Genes: NME7

159. (reversible) (No4) (HMR_4030_REVNo4)
   1.0522e-06 prot_O75414 [extracellular] + pmet_HMR_4030_REV [mitochondria] → ADP [mitochondria] + CTP [mitochondria]
   Genes: NME6

160. (reversible) (No5) (HMR_4030_REVNo5)
   1.0522e-06 prot_P15531 [extracellular] + pmet_HMR_4030_REV [mitochondria] → ADP [mitochondria] + CTP [mitochondria]
   Genes: NME1

161. (reversible) (No6) (HMR_4030_REVNo6)
   1.0522e-06 prot_P22392 [extracellular] + pmet_HMR_4030_REV [mitochondria] → ADP [mitochondria] + CTP [mitochondria]
   Genes: NME2

162. (No2) (HMR_4030No2)
   1.213e-06 prot_O00746 [extracellular] + pmet_HMR_4030 [mitochondria] → ATP [mitochondria] + CDP [mitochondria]
   Genes: NME4

163. (No3) (HMR_4030No3)
   1.213e-06 prot_Q9Y5B8 [extracellular] + pmet_HMR_4030 [mitochondria] → ATP [mitochondria] + CDP [mitochondria]
   Genes: NME7

164. (No4) (HMR_4030No4)
   1.213e-06 prot_O75414 [extracellular] + pmet_HMR_4030 [mitochondria] → ATP [mitochondria] + CDP [mitochondria]
   Genes: NME6

165. (No5) (HMR_4030No5)
   1.213e-06 prot_P15531 [extracellular] + pmet_HMR_4030 [mitochondria] → ATP [mitochondria] + CDP [mitochondria]
   Genes: NME1

166. (No6) (HMR_4030No6)
   1.213e-06 prot_P22392 [extracellular] + pmet_HMR_4030 [mitochondria] → ATP [mitochondria] + CDP [mitochondria]
   Genes: NME2

167. (arm) (arm_HMR_4670)
   ADP + dCTP → pmet_HMR_4670  (cytosol)
   Genes: NME1-NME2 or NME3 or NME4 or NME7 or NME6 or NME1 or NME2

168. (No1) (HMR_4670No1)
   1.9841e-07 prot_Q13232 [extracellular] + pmet_HMR_4670 [cytosol] → ATP [cytosol] + dCDP [cytosol]
   Genes: NME3

169. (No1) (HMR_4512No1)
   ADP [cytosol] + dCDP [cytosol] + 1.4775e-06 prot_P30085 [extracellular] → ATP [cytosol] + dCMP [cytosol]
   Genes: CMPK1

170. (arm) (arm_HMR_4510)
   dCMP + H2O → pmet_HMR_4510  (cytosol)
   Genes: NT5C2 or NT5C3A or NT5C or NT5E or NT5C3B or RBAK

171. (No1) (HMR_4510No1)
   9.6117e-07 prot_P49902 [extracellular] + pmet_HMR_4510 [cytosol] → deoxycytidine [cytosol] + Pi [cytosol]
   Genes: NT5C2

172. (No1) (HMR_4513No1)
   ATP [cytosol] + deoxycytidine [cytosol] + 0.00069444 prot_P27707 [extracellular] → ADP [cytosol] + dCMP [cytosol]
   Genes: DCK

173. (reversible) (No1) (HMR_4512_REVNo1)
   ATP [cytosol] + dCMP [cytosol] + 3.8052e-06 prot_P30085 [extracellular] → ADP [cytosol] + dCDP [cytosol]
   Genes: CMPK1

174. (reversible) (arm) (arm_HMR_4670_REV)
   ATP + dCDP → pmet_HMR_4670_REV  (cytosol)
   Genes: NME1-NME2 or NME3 or NME4 or NME7 or NME6 or NME1 or NME2

175. (reversible) (No1) (HMR_4670_REVNo1)
   1.0522e-06 prot_Q13232 [extracellular] + pmet_HMR_4670_REV [cytosol] → ADP [cytosol] + dCTP [cytosol]
   Genes: NME3

176. (reversible) (No2) (HMR_4670_REVNo2)
   1.0522e-06 prot_O00746 [extracellular] + pmet_HMR_4670_REV [cytosol] → ADP [cytosol] + dCTP [cytosol]
   Genes: NME4

177. (reversible) (No3) (HMR_4670_REVNo3)
   1.0522e-06 prot_Q9Y5B8 [extracellular] + pmet_HMR_4670_REV [cytosol] → ADP [cytosol] + dCTP [cytosol]
   Genes: NME7

178. (reversible) (No4) (HMR_4670_REVNo4)
   1.0522e-06 prot_O75414 [extracellular] + pmet_HMR_4670_REV [cytosol] → ADP [cytosol] + dCTP [cytosol]
   Genes: NME6

179. (reversible) (No5) (HMR_4670_REVNo5)
   1.0522e-06 prot_P15531 [extracellular] + pmet_HMR_4670_REV [cytosol] → ADP [cytosol] + dCTP [cytosol]
   Genes: NME1

180. (reversible) (No6) (HMR_4670_REVNo6)
   1.0522e-06 prot_P22392 [extracellular] + pmet_HMR_4670_REV [cytosol] → ADP [cytosol] + dCTP [cytosol]
   Genes: NME2

181. (No1) (HMR_4514No1)
   deoxycytidine [cytosol] + H2O [cytosol] + 3.7639e-07 prot_P32320 [extracellular] → deoxyuridine [cytosol] + NH3 [cytosol]
   Genes: CDA

182. (No1) (HMR_6623No1)
   deoxyuridine [cytosol] + dGTP [cytosol] + 5.2411e-05 prot_P04183 [extracellular] → dGDP [cytosol] + dUMP [cytosol]
   Genes: TK1

183. (No1) (HMR_4642No1)
   dUMP [cytosol] + H2O [cytosol] + 2.8607e-07 prot_Q8TCD5 [extracellular] → deoxyuridine [cytosol] + Pi [cytosol]
   Genes: NT5C

184. (No1) (HMR_4644No1)
   5,10-methylene-THF [cytosol] + dUMP [cytosol] + 5.787e-06 prot_P04818 [extracellular] → dihydrofolate [cytosol] + dTMP [cytosol]
   Genes: TYMS

185. (reversible) (No1) (HMR_4644_REVNo1)
   dihydrofolate [cytosol] + dTMP [cytosol] + 5.787e-06 prot_P04818 [extracellular] → 5,10-methylene-THF [cytosol] + dUMP [cytosol]
   Genes: TYMS

186. (arm) (arm_HMR_4056)
   dTMP + H2O → pmet_HMR_4056  (cytosol)
   Genes: NT5C2 or NT5C3A or NT5C or NT5E or NT5C3B or RBAK

187. (No1) (HMR_4056No1)
   9.6117e-07 prot_P49902 [extracellular] + pmet_HMR_4056 [cytosol] → Pi [cytosol] + thymidine [cytosol]
   Genes: NT5C2

188. (reversible) (arm) (arm_HMR_4485_REV)
   Pi + thymidine → pmet_HMR_4485_REV  (cytosol)
   Genes: TYMP or PNP

189. (reversible) (No1) (HMR_4485_REVNo1)
   3.3875e-05 prot_P19971 [extracellular] + pmet_HMR_4485_REV [cytosol] → 2-deoxy-D-ribose-1-phosphate [cytosol] + thymine [cytosol]
   Genes: TYMP

190. (arm) (arm_HMR_4485)
   2-deoxy-D-ribose-1-phosphate + thymine → pmet_HMR_4485  (cytosol)
   Genes: TYMP or PNP

191. (No1) (HMR_4485No1)
   3.3875e-05 prot_P19971 [extracellular] + pmet_HMR_4485 [cytosol] → Pi [cytosol] + thymidine [cytosol]
   Genes: TYMP

192. (No2) (HMR_4485No2)
   2.5253e-06 prot_P00491 [extracellular] + pmet_HMR_4485 [cytosol] → Pi [cytosol] + thymidine [cytosol]
   Genes: PNP

193. (reversible) (No2) (HMR_4485_REVNo2)
   2.5253e-06 prot_P00491 [extracellular] + pmet_HMR_4485_REV [cytosol] → 2-deoxy-D-ribose-1-phosphate [cytosol] + thymine [cytosol]
   Genes: PNP

194. (No2) (HMR_4056No2)
   9.6117e-07 prot_Q9H0P0 [extracellular] + pmet_HMR_4056 [cytosol] → Pi [cytosol] + thymidine [cytosol]
   Genes: NT5C3A

195. (No3) (HMR_4056No3)
   4.5687e-05 prot_Q8TCD5 [extracellular] + pmet_HMR_4056 [cytosol] → Pi [cytosol] + thymidine [cytosol]
   Genes: NT5C

196. (No4) (HMR_4056No4)
   9.6117e-07 prot_P21589 [extracellular] + pmet_HMR_4056 [cytosol] → Pi [cytosol] + thymidine [cytosol]
   Genes: NT5E

197. (No5) (HMR_4056No5)
   9.6117e-07 prot_Q969T7 [extracellular] + pmet_HMR_4056 [cytosol] → Pi [cytosol] + thymidine [cytosol]
   Genes: NT5C3B

198. (No6) (HMR_4056No6)
   9.6117e-07 prot_Q9NYW8 [extracellular] + pmet_HMR_4056 [cytosol] → Pi [cytosol] + thymidine [cytosol]
   Genes: RBAK

199. (reversible) (No1) (HMR_4637_REVNo1)
   ATP [cytosol] + dTMP [cytosol] + 9.2593e-05 prot_P23919 [extracellular] → ADP [cytosol] + dTDP [cytosol]
   Genes: DTYMK

200. (No1) (HMR_4637No1)
   ADP [cytosol] + dTDP [cytosol] + 5.787e-05 prot_P23919 [extracellular] → ATP [cytosol] + dTMP [cytosol]
   Genes: DTYMK

201. (arm) (arm_HMR_6627)
   dTDP + PEP → pmet_HMR_6627  (cytosol)
   Genes: PKM or PKLR

202. (No1) (HMR_6627No1)
   2.3501e-07 prot_P14618 [extracellular] + pmet_HMR_6627 [cytosol] → dTTP [cytosol] + pyruvate [cytosol]
   Genes: PKM

203. (arm) (arm_HMR_6614)
   dADP + dTTP → pmet_HMR_6614  (cytosol)
   Genes: NME1-NME2 or NME3 or NME4 or NME7 or NME6 or NME1 or NME2

204. (No1) (HMR_6614No1)
   1.9841e-07 prot_Q13232 [extracellular] + pmet_HMR_6614 [cytosol] → dATP [cytosol] + dTDP [cytosol]
   Genes: NME3

205. (reversible) (arm) (arm_HMR_6614_REV)
   dATP + dTDP → pmet_HMR_6614_REV  (cytosol)
   Genes: NME1-NME2 or NME3 or NME4 or NME7 or NME6 or NME1 or NME2

206. (reversible) (No1) (HMR_6614_REVNo1)
   2.0886e-05 prot_Q13232 [extracellular] + pmet_HMR_6614_REV [cytosol] → dADP [cytosol] + dTTP [cytosol]
   Genes: NME3

207. (arm) (arm_HMR_4635)
   ADP + dTTP → pmet_HMR_4635  (cytosol)
   Genes: NME1-NME2 or NME3 or NME4 or NME7 or NME6 or NME1 or NME2

208. (No1) (HMR_4635No1)
   1.9841e-07 prot_Q13232 [extracellular] + pmet_HMR_4635 [cytosol] → ATP [cytosol] + dTDP [cytosol]
   Genes: NME3

209. (reversible) (arm) (arm_HMR_4635_REV)
   ATP + dTDP → pmet_HMR_4635_REV  (cytosol)
   Genes: NME1-NME2 or NME3 or NME4 or NME7 or NME6 or NME1 or NME2

210. (reversible) (No1) (HMR_4635_REVNo1)
   2.0886e-05 prot_Q13232 [extracellular] + pmet_HMR_4635_REV [cytosol] → ADP [cytosol] + dTTP [cytosol]
   Genes: NME3

211. (reversible) (arm) (arm_HMR_6627_REV)
   dTTP + pyruvate → pmet_HMR_6627_REV  (cytosol)
   Genes: PKM or PKLR

212. (reversible) (No1) (HMR_6627_REVNo1)
   2.3501e-07 prot_P14618 [extracellular] + pmet_HMR_6627_REV [cytosol] → dTDP [cytosol] + PEP [cytosol]
   Genes: PKM

213. (arm) (arm_HMR_4210)
   PEP + UDP → pmet_HMR_4210  (cytosol)
   Genes: PKM or PKLR

214. (No1) (HMR_4210No1)
   2.3501e-07 prot_P14618 [extracellular] + pmet_HMR_4210 [cytosol] → pyruvate [cytosol] + UTP [cytosol]
   Genes: PKM

215. (No2) (HMR_4210No2)
   2.3501e-07 prot_P30613 [extracellular] + pmet_HMR_4210 [cytosol] → pyruvate [cytosol] + UTP [cytosol]
   Genes: PKLR

216. (reversible) (No2) (HMR_6627_REVNo2)
   2.3501e-07 prot_P30613 [extracellular] + pmet_HMR_6627_REV [cytosol] → dTDP [cytosol] + PEP [cytosol]
   Genes: PKLR

217. (reversible) (No2) (HMR_4635_REVNo2)
   2.0886e-05 prot_O00746 [extracellular] + pmet_HMR_4635_REV [cytosol] → ADP [cytosol] + dTTP [cytosol]
   Genes: NME4

218. (reversible) (No3) (HMR_4635_REVNo3)
   2.0886e-05 prot_Q9Y5B8 [extracellular] + pmet_HMR_4635_REV [cytosol] → ADP [cytosol] + dTTP [cytosol]
   Genes: NME7

219. (reversible) (No4) (HMR_4635_REVNo4)
   2.0886e-05 prot_O75414 [extracellular] + pmet_HMR_4635_REV [cytosol] → ADP [cytosol] + dTTP [cytosol]
   Genes: NME6

220. (reversible) (No5) (HMR_4635_REVNo5)
   2.0886e-05 prot_P15531 [extracellular] + pmet_HMR_4635_REV [cytosol] → ADP [cytosol] + dTTP [cytosol]
   Genes: NME1

221. (reversible) (No6) (HMR_4635_REVNo6)
   2.0886e-05 prot_P22392 [extracellular] + pmet_HMR_4635_REV [cytosol] → ADP [cytosol] + dTTP [cytosol]
   Genes: NME2

222. (No2) (HMR_4635No2)
   1.9841e-07 prot_O00746 [extracellular] + pmet_HMR_4635 [cytosol] → ATP [cytosol] + dTDP [cytosol]
   Genes: NME4

223. (No3) (HMR_4635No3)
   1.9841e-07 prot_Q9Y5B8 [extracellular] + pmet_HMR_4635 [cytosol] → ATP [cytosol] + dTDP [cytosol]
   Genes: NME7

224. (No4) (HMR_4635No4)
   1.9841e-07 prot_O75414 [extracellular] + pmet_HMR_4635 [cytosol] → ATP [cytosol] + dTDP [cytosol]
   Genes: NME6

225. (No5) (HMR_4635No5)
   1.9841e-07 prot_P15531 [extracellular] + pmet_HMR_4635 [cytosol] → ATP [cytosol] + dTDP [cytosol]
   Genes: NME1

226. (No6) (HMR_4635No6)
   1.9841e-07 prot_P22392 [extracellular] + pmet_HMR_4635 [cytosol] → ATP [cytosol] + dTDP [cytosol]
   Genes: NME2

227. (reversible) (No2) (HMR_6614_REVNo2)
   2.0886e-05 prot_O00746 [extracellular] + pmet_HMR_6614_REV [cytosol] → dADP [cytosol] + dTTP [cytosol]
   Genes: NME4

228. (reversible) (No3) (HMR_6614_REVNo3)
   2.0886e-05 prot_Q9Y5B8 [extracellular] + pmet_HMR_6614_REV [cytosol] → dADP [cytosol] + dTTP [cytosol]
   Genes: NME7

229. (reversible) (No4) (HMR_6614_REVNo4)
   2.0886e-05 prot_O75414 [extracellular] + pmet_HMR_6614_REV [cytosol] → dADP [cytosol] + dTTP [cytosol]
   Genes: NME6

230. (reversible) (No5) (HMR_6614_REVNo5)
   2.0886e-05 prot_P15531 [extracellular] + pmet_HMR_6614_REV [cytosol] → dADP [cytosol] + dTTP [cytosol]
   Genes: NME1

231. (reversible) (No6) (HMR_6614_REVNo6)
   2.0886e-05 prot_P22392 [extracellular] + pmet_HMR_6614_REV [cytosol] → dADP [cytosol] + dTTP [cytosol]
   Genes: NME2

232. (No2) (HMR_6614No2)
   1.9841e-07 prot_O00746 [extracellular] + pmet_HMR_6614 [cytosol] → dATP [cytosol] + dTDP [cytosol]
   Genes: NME4

233. (No3) (HMR_6614No3)
   1.9841e-07 prot_Q9Y5B8 [extracellular] + pmet_HMR_6614 [cytosol] → dATP [cytosol] + dTDP [cytosol]
   Genes: NME7

234. (No4) (HMR_6614No4)
   1.9841e-07 prot_O75414 [extracellular] + pmet_HMR_6614 [cytosol] → dATP [cytosol] + dTDP [cytosol]
   Genes: NME6

235. (No5) (HMR_6614No5)
   1.9841e-07 prot_P15531 [extracellular] + pmet_HMR_6614 [cytosol] → dATP [cytosol] + dTDP [cytosol]
   Genes: NME1

236. (No6) (HMR_6614No6)
   1.9841e-07 prot_P22392 [extracellular] + pmet_HMR_6614 [cytosol] → dATP [cytosol] + dTDP [cytosol]
   Genes: NME2

237. (No2) (HMR_6627No2)
   2.3501e-07 prot_P30613 [extracellular] + pmet_HMR_6627 [cytosol] → dTTP [cytosol] + pyruvate [cytosol]
   Genes: PKLR

238. (No2) (HMR_4510No2)
   9.6117e-07 prot_Q9H0P0 [extracellular] + pmet_HMR_4510 [cytosol] → deoxycytidine [cytosol] + Pi [cytosol]
   Genes: NT5C3A

239. (No3) (HMR_4510No3)
   2.8607e-07 prot_Q8TCD5 [extracellular] + pmet_HMR_4510 [cytosol] → deoxycytidine [cytosol] + Pi [cytosol]
   Genes: NT5C

240. (No4) (HMR_4510No4)
   9.6117e-07 prot_P21589 [extracellular] + pmet_HMR_4510 [cytosol] → deoxycytidine [cytosol] + Pi [cytosol]
   Genes: NT5E

241. (No5) (HMR_4510No5)
   9.6117e-07 prot_Q969T7 [extracellular] + pmet_HMR_4510 [cytosol] → deoxycytidine [cytosol] + Pi [cytosol]
   Genes: NT5C3B

242. (No6) (HMR_4510No6)
   2.8607e-07 prot_Q9NYW8 [extracellular] + pmet_HMR_4510 [cytosol] → deoxycytidine [cytosol] + Pi [cytosol]
   Genes: RBAK

243. (No2) (HMR_4670No2)
   1.9841e-07 prot_O00746 [extracellular] + pmet_HMR_4670 [cytosol] → ATP [cytosol] + dCDP [cytosol]
   Genes: NME4

244. (No3) (HMR_4670No3)
   1.9841e-07 prot_Q9Y5B8 [extracellular] + pmet_HMR_4670 [cytosol] → ATP [cytosol] + dCDP [cytosol]
   Genes: NME7

245. (No4) (HMR_4670No4)
   1.9841e-07 prot_O75414 [extracellular] + pmet_HMR_4670 [cytosol] → ATP [cytosol] + dCDP [cytosol]
   Genes: NME6

246. (No5) (HMR_4670No5)
   1.9841e-07 prot_P15531 [extracellular] + pmet_HMR_4670 [cytosol] → ATP [cytosol] + dCDP [cytosol]
   Genes: NME1

247. (No6) (HMR_4670No6)
   1.9841e-07 prot_P22392 [extracellular] + pmet_HMR_4670 [cytosol] → ATP [cytosol] + dCDP [cytosol]
   Genes: NME2

248. (arm) (arm_HMR_6615)
   dADP + dTTP → pmet_HMR_6615  (mitochondria)
   Genes: NME1-NME2 or NME3 or NME4 or NME7 or NME6 or NME1 or NME2

249. (No1) (HMR_6615No1)
   1.9841e-07 prot_Q13232 [extracellular] + pmet_HMR_6615 [mitochondria] → dATP [mitochondria] + dTDP [mitochondria]
   Genes: NME3

250. (reversible) (arm) (arm_HMR_6615_REV)
   dATP + dTDP → pmet_HMR_6615_REV  (mitochondria)
   Genes: NME1-NME2 or NME3 or NME4 or NME7 or NME6 or NME1 or NME2

251. (reversible) (No1) (HMR_6615_REVNo1)
   2.0886e-05 prot_Q13232 [extracellular] + pmet_HMR_6615_REV [mitochondria] → dADP [mitochondria] + dTTP [mitochondria]
   Genes: NME3

252. (No1) (HMR_6612No1)
   dADP [mitochondria] + dTDP [mitochondria] + 5.787e-05 prot_P23919 [extracellular] → dATP [mitochondria] + dTMP [mitochondria]
   Genes: DTYMK

253. (reversible) (No1) (HMR_6612_REVNo1)
   dATP [mitochondria] + dTMP [mitochondria] + 9.2593e-05 prot_P23919 [extracellular] → dADP [mitochondria] + dTDP [mitochondria]
   Genes: DTYMK

254. (arm) (arm_HMR_4484)
   dTMP + H2O → pmet_HMR_4484  (mitochondria)
   Genes: NT5C2 or NT5C3A or NT5C or NT5E or NT5C3B or RBAK

255. (No1) (HMR_4484No1)
   9.6117e-07 prot_P49902 [extracellular] + pmet_HMR_4484 [mitochondria] → Pi [mitochondria] + thymidine [mitochondria]
   Genes: NT5C2

256. (No2) (HMR_4484No2)
   9.6117e-07 prot_Q9H0P0 [extracellular] + pmet_HMR_4484 [mitochondria] → Pi [mitochondria] + thymidine [mitochondria]
   Genes: NT5C3A

257. (No3) (HMR_4484No3)
   4.5687e-05 prot_Q8TCD5 [extracellular] + pmet_HMR_4484 [mitochondria] → Pi [mitochondria] + thymidine [mitochondria]
   Genes: NT5C

258. (No4) (HMR_4484No4)
   9.6117e-07 prot_P21589 [extracellular] + pmet_HMR_4484 [mitochondria] → Pi [mitochondria] + thymidine [mitochondria]
   Genes: NT5E

259. (No5) (HMR_4484No5)
   9.6117e-07 prot_Q969T7 [extracellular] + pmet_HMR_4484 [mitochondria] → Pi [mitochondria] + thymidine [mitochondria]
   Genes: NT5C3B

260. (No6) (HMR_4484No6)
   9.6117e-07 prot_Q9NYW8 [extracellular] + pmet_HMR_4484 [mitochondria] → Pi [mitochondria] + thymidine [mitochondria]
   Genes: RBAK

261. (reversible) (No2) (HMR_6615_REVNo2)
   2.0886e-05 prot_O00746 [extracellular] + pmet_HMR_6615_REV [mitochondria] → dADP [mitochondria] + dTTP [mitochondria]
   Genes: NME4

262. (reversible) (No3) (HMR_6615_REVNo3)
   2.0886e-05 prot_Q9Y5B8 [extracellular] + pmet_HMR_6615_REV [mitochondria] → dADP [mitochondria] + dTTP [mitochondria]
   Genes: NME7

263. (reversible) (No4) (HMR_6615_REVNo4)
   2.0886e-05 prot_O75414 [extracellular] + pmet_HMR_6615_REV [mitochondria] → dADP [mitochondria] + dTTP [mitochondria]
   Genes: NME6

264. (reversible) (No5) (HMR_6615_REVNo5)
   2.0886e-05 prot_P15531 [extracellular] + pmet_HMR_6615_REV [mitochondria] → dADP [mitochondria] + dTTP [mitochondria]
   Genes: NME1

265. (reversible) (No6) (HMR_6615_REVNo6)
   2.0886e-05 prot_P22392 [extracellular] + pmet_HMR_6615_REV [mitochondria] → dADP [mitochondria] + dTTP [mitochondria]
   Genes: NME2

266. (No2) (HMR_6615No2)
   1.9841e-07 prot_O00746 [extracellular] + pmet_HMR_6615 [mitochondria] → dATP [mitochondria] + dTDP [mitochondria]
   Genes: NME4

267. (No3) (HMR_6615No3)
   1.9841e-07 prot_Q9Y5B8 [extracellular] + pmet_HMR_6615 [mitochondria] → dATP [mitochondria] + dTDP [mitochondria]
   Genes: NME7

268. (No4) (HMR_6615No4)
   1.9841e-07 prot_O75414 [extracellular] + pmet_HMR_6615 [mitochondria] → dATP [mitochondria] + dTDP [mitochondria]
   Genes: NME6

269. (No5) (HMR_6615No5)
   1.9841e-07 prot_P15531 [extracellular] + pmet_HMR_6615 [mitochondria] → dATP [mitochondria] + dTDP [mitochondria]
   Genes: NME1

270. (No6) (HMR_6615No6)
   1.9841e-07 prot_P22392 [extracellular] + pmet_HMR_6615 [mitochondria] → dATP [mitochondria] + dTDP [mitochondria]
   Genes: NME2

271. (arm) (arm_HMR_6616)
   dADP + dTTP → pmet_HMR_6616  (nucleus)
   Genes: NME1-NME2 or NME3 or NME4 or NME7 or NME6 or NME1 or NME2

272. (No1) (HMR_6616No1)
   1.9841e-07 prot_Q13232 [extracellular] + pmet_HMR_6616 [nucleus] → dATP [nucleus] + dTDP [nucleus]
   Genes: NME3

273. (reversible) (arm) (arm_HMR_6616_REV)
   dATP + dTDP → pmet_HMR_6616_REV  (nucleus)
   Genes: NME1-NME2 or NME3 or NME4 or NME7 or NME6 or NME1 or NME2

274. (reversible) (No1) (HMR_6616_REVNo1)
   2.0886e-05 prot_Q13232 [extracellular] + pmet_HMR_6616_REV [nucleus] → dADP [nucleus] + dTTP [nucleus]
   Genes: NME3

275. (reversible) (No2) (HMR_6616_REVNo2)
   2.0886e-05 prot_O00746 [extracellular] + pmet_HMR_6616_REV [nucleus] → dADP [nucleus] + dTTP [nucleus]
   Genes: NME4

276. (reversible) (No3) (HMR_6616_REVNo3)
   2.0886e-05 prot_Q9Y5B8 [extracellular] + pmet_HMR_6616_REV [nucleus] → dADP [nucleus] + dTTP [nucleus]
   Genes: NME7

277. (reversible) (No4) (HMR_6616_REVNo4)
   2.0886e-05 prot_O75414 [extracellular] + pmet_HMR_6616_REV [nucleus] → dADP [nucleus] + dTTP [nucleus]
   Genes: NME6

278. (reversible) (No5) (HMR_6616_REVNo5)
   2.0886e-05 prot_P15531 [extracellular] + pmet_HMR_6616_REV [nucleus] → dADP [nucleus] + dTTP [nucleus]
   Genes: NME1

279. (reversible) (No6) (HMR_6616_REVNo6)
   2.0886e-05 prot_P22392 [extracellular] + pmet_HMR_6616_REV [nucleus] → dADP [nucleus] + dTTP [nucleus]
   Genes: NME2

280. (No2) (HMR_6616No2)
   1.9841e-07 prot_O00746 [extracellular] + pmet_HMR_6616 [nucleus] → dATP [nucleus] + dTDP [nucleus]
   Genes: NME4

281. (No3) (HMR_6616No3)
   1.9841e-07 prot_Q9Y5B8 [extracellular] + pmet_HMR_6616 [nucleus] → dATP [nucleus] + dTDP [nucleus]
   Genes: NME7

282. (No4) (HMR_6616No4)
   1.9841e-07 prot_O75414 [extracellular] + pmet_HMR_6616 [nucleus] → dATP [nucleus] + dTDP [nucleus]
   Genes: NME6

283. (No5) (HMR_6616No5)
   1.9841e-07 prot_P15531 [extracellular] + pmet_HMR_6616 [nucleus] → dATP [nucleus] + dTDP [nucleus]
   Genes: NME1

284. (No6) (HMR_6616No6)
   1.9841e-07 prot_P22392 [extracellular] + pmet_HMR_6616 [nucleus] → dATP [nucleus] + dTDP [nucleus]
   Genes: NME2